Lactobacillus mellis strain Hon2 (Tjmoutinho/Lactobacillus): One carbon pool by folate
Organism: Bombilactobacillus mellis
6 reactions and 3 genes.
The model file names no subsystems; reactions are grouped by the subsystem or pathway that their identifiers have in BiGG, VMH, KEGG or MetaCyc, so a group may be only a fragment of its pathway.

1. 5,10-methylenetetrahydrofolate:NADP+ oxidoreductase, EC 1.5.1.5
   NADP + 5-10-Methylenetetrahydrofolate <-> NADPH + 5-10-Methenyltetrahydrofolate  (cytosol)
   Genes: 1218508_._4_._peg_._644 and 1218508_._4_._peg_._644

2. 5,10-Methenyltetrahydrofolate 5-hydrolase(decyclizing), EC 3.5.4.9
   H2O + 5-10-Methenyltetrahydrofolate <-> H+ + 10-Formyltetrahydrofolate  (cytosol)
   Genes: 1218508_._4_._peg_._779 or (1218508_._4_._peg_._644 and 1218508_._4_._peg_._644)

3. Formate:tetrahydrofolate ligase (ADP-forming), EC 6.3.4.3
   ATP + Formate + Tetrahydrofolate <-> ADP + Phosphate + 10-Formyltetrahydrofolate  (cytosol)
   Genes: 1218508_._4_._peg_._779

4. 5-Formyltetrahydrofolate:L-glutamate N-formiminotransferase, EC 2.1.2.5
   L-Glutamate + 5-Formyltetrahydrofolate <-> H+ + Tetrahydrofolate + N-Formyl-L-glutamate  (cytosol)
   Genes: 1218508_._4_._peg_._653

5. 5-methyltetrahydrofolate:NADP+ oxidoreductase, EC 1.5.1.20
   NADPH + H+ + 5-10-Methylenetetrahydrofolate -> NADP + 5-Methyltetrahydrofolate  (cytosol)

6. 5,6,7,8-tetrahydrofolate:NADP+ oxidoreductase, EC 1.5.1.3
   2 NADPH + 2 H+ + Folate -> 2 NADP + Tetrahydrofolate  (cytosol)

Genes: 1218508_._4_._peg_._644, 1218508_._4_._peg_._653, 1218508_._4_._peg_._779